Generated by homology with MetaCyc database (JunGeng/Microbiota-D3): 5-aminoimidazole ribonucleotide biosynthesis I
Organism: Alistipes putredinis DSM 17216
4 reactions and 4 genes.

1. phosphoribosylaminemdashglycine ligase;phosphoribosylglycinamidine synthetase;phosphoribosylglycinamide ligase, EC 6.3.4.13
   5-phospho-beta-D-ribosylamine + ATP + glycine → N1-(5-phospho-beta-D-ribosyl)glycinamide + ADP + H+ + phosphate  (system)
   Genes: purD [WP_004329855.1]
   Rhea 17453; KEGG R04144

2. phosphoribosylglycinamide formyltransferase, EC 2.1.2.2
   N1-(5-phospho-beta-D-ribosyl)glycinamide + FORMYL-THF-GLU-N ⇌ N2-formyl-N1-(5-phospho-beta-D-ribosyl)glycinamide + H+ + H4PteGlun  (system)
   Genes: purN [WP_004329853.1]
   Rhea 15056; KEGG R04325

3. phosphoribosylformylglycinamidine cyclo-ligase;phosphoribosylformylglycinamide cyclo-ligase;phosphoribosylaminoimidazole synthetase, EC 6.3.3.1
   2-(formamido)-N1-(5-phospho-beta-D-ribosyl)acetamidine + ATP → 5-amino-1-(5-phospho-beta-D-ribosyl)imidazole + ADP + H+ + phosphate  (system)
   Genes: purM [WP_040293807.1]
   Rhea 23033; KEGG R04208

4. amidophosphoribosyltransferase;phosphoribosylpyrophosphate amidotransferase, EC 2.4.2.14
   5-phospho-beta-D-ribosylamine + L-glutamate + diphosphate ⇌ L-glutamine + 5-phospho-alpha-D-ribose 1-diphosphate + H2O  (system)
   Genes: WP_040293901.1
   Rhea 14908; KEGG R01072